AGORA2 Staphylococcus aureus A9781: Starch and sucrose metabolism
Organism: Staphylococcus aureus A9781
5 reactions and 3 genes.

1. beta-fructofuranosidase (FFSD), EC 3.2.1.26
   Water + Sucrose 6-phosphate => D-Fructose + D-Glucose 6-phosphate  (cytosol)
   MetaNetX MNXR82862

2. Alpha-Glucosidase (MALT), EC 3.2.1.20
   Water + Maltose => 2 D-glucose  (cytosol)
   Genes: SAOG_RS06820
   KEGG R00028; MetaNetX MNXR101350

3. maltose-6-phosphate hydrolase (MALT6PH), EC 3.2.1.122
   Water + Maltose 6-phosphate => D-Glucose 6-phosphate + D-glucose  (cytosol)
   MetaNetX MNXR93691

4. maltose O-acetyltransferase (MALTATr), EC 2.3.1.79
   Acetyl-CoA + Maltose <=> Acetyl-maltose + Coenzyme A  (cytosol)
   Genes: SAOG_RS10550
   MetaNetX MNXR3392

5. trehalose-6-phosphate hydrolase (TRE6PH), EC 3.2.1.93
   Water + alpha,alpha-Trehalose 6-phosphate => D-Glucose 6-phosphate + D-glucose  (cytosol)
   Genes: SAOG_RS15805
   MetaNetX MNXR93690